One subsystem of AGORA2 Eubacterium siraeum DSM 15702, a genome-scale metabolic model of Eubacterium siraeum DSM 15702, version 2.01: 8 reactions and 12 genes.

1. Alanine Racemase, EC 5.1.1.1
   L-alanine ⇌ D-alanine  (cytosol)
   Genes: 428128.7.495.peg
   Rhea 20252; KEGG R00401; MetaNetX MNXR95693

2. D-alanine--D-alanine ligase (EC 6.3.2.4)
   2 D-alanine + ATP → ADP + D-Alanyl-D-alanine + proton + hydrogenphosphate  (cytosol)
   Genes: 428128.7.peg.1167 or 428128.7.peg.1211 or 428128.7.peg.84
   MetaNetX MNXR614

3. Argininosuccinate Lyase, EC 4.3.2.1
   N(omega)-(L-Arginino)succinate ⇌ L-arginine + Fumarate  (cytosol)
   Genes: 428128.7.284_26.peg or 428128.7.662_25.peg
   Rhea 24023; KEGG R01086; MetaNetX MNXR95948

4. Argininosuccinate Synthase, EC 6.3.4.5
   L-aspartate + ATP + L-citrulline → AMP + N(omega)-(L-Arginino)succinate + proton + Diphosphate  (cytosol)
   Genes: 428128.7.283_23.peg
   Rhea 10935; KEGG R01954; MetaNetX MNXR95949

5. Asparagine Synthase (Glutamine-Hydrolysing), EC 6.3.5.4
   L-aspartate + ATP + L-glutamine + Water → AMP + L-asparagine + L-glutamate + proton + Diphosphate  (cytosol)
   Genes: 428128.7.875_11.peg
   Rhea 12231; KEGG R00578; MetaNetX MNXR96059

6. L-Asparagine Amidohydrolase / Cyanoamino Acid Metabolism / Nitrogen Metabolism Ec:3.5.1.1 Ec:3.5.1.38
   L-asparagine + Water → L-aspartate + Ammonium  (cytosol)
   Genes: 428128.7.718_16.peg
   MetaNetX MNXR81754

7. L-aspartase, EC 4.3.1.1
   L-aspartate → Fumarate + Ammonium  (cytosol)
   Genes: 428128.7.peg.1945
   Rhea 16604; KEGG R00490; MetaNetX MNXR96099

8. Aspartate Transaminase, EC 2.6.1.1
   2-Oxoglutarate + L-aspartate ⇌ L-glutamate + Oxaloacetate  (cytosol)
   Genes: 428128.7.1941.peg or 428128.7.355.peg
   Rhea 21827; KEGG R00355; MetaNetX MNXR96079

Genes: 428128.7.peg.1167, 428128.7.peg.1211, 428128.7.peg.84, 428128.7.495.peg, 428128.7.284_26.peg, 428128.7.662_25.peg, 428128.7.283_23.peg, 428128.7.875_11.peg, 428128.7.peg.1945, 428128.7.1941.peg, 428128.7.355.peg, 428128.7.718_16.peg

Subsystem: Alanine and aspartate metabolism